One subsystem of AGORA2 Bacteroides sp 9 1 42FAA, a genome-scale metabolic model of Bacteroides sp 9 1 42FAA, version 2.01: 15 reactions and 21 genes.

1. arabinose-5-phosphate isomerase, EC 5.3.1.13
   D-ribulose 5-phosphate(2-) <=> D-Arabinose 5-phosphate  (cytosol)
   Genes: 457395.6.peg.3391
   MetaNetX MNXR300

2. L-arabinitol:NADP oxidoreductase, EC 1.1.1.21
   L-arabinitol + NADP+ <=> L-arabinose + H+ + NADPH  (cytosol)
   Genes: (457395.6.peg.1339 and 457395.6.peg.1340) or 457395.6.peg.4622
   MetaNetX MNXR757

3. L-arabinose isomerase, EC 5.3.1.4
   L-arabinose <=> L-Ribulose  (cytosol)
   Genes: 457395.6.peg.2376
   MetaNetX MNXR5440

4. altronate hydrolase, EC 4.2.1.7
   D-Altronate => 2-Dehydro-3-deoxy-D-gluconate + H2O  (cytosol)
   Genes: 457395.6.peg.1871
   MetaNetX MNXR686

5. 2-dehydro-3-deoxygluconokinase, EC 2.7.1.178, 2.7.1.45
   2-Dehydro-3-deoxy-D-gluconate + ATP => 2-Dehydro-3-deoxy-D-gluconate 6-phosphate + ADP + H+  (cytosol)
   Genes: 457395.6.peg.1869 or 457395.6.peg.909

6. glucuronate isomerase (D-glucuronate), EC 5.3.1.12
   D-glucuronate <=> D-Fructuronate  (cytosol)
   Genes: 457395.6.peg.1852
   MetaNetX MNXR2849

7. Mannonate oxidoreductase, EC 1.1.1.57
   D-Mannonate + NAD+ <=> D-Fructuronate + H+ + NADH  (cytosol)
   Genes: 457395.6.peg.3400
   MetaNetX MNXR3421

8. glucuronate isomerase (D-galacturonate), EC 5.3.1.12
   D-Galacturonate <=> D-Tagaturonate  (cytosol)
   Genes: 457395.6.peg.1852
   MetaNetX MNXR84894

9. tagaturonate reductase, EC 1.1.1.58
   D-Altronate + NAD+ <=> H+ + NADH + D-Tagaturonate  (cytosol)
   Genes: 457395.6.peg.1851
   MetaNetX MNXR4977

10. D-mannonate hydrolyase, EC 4.2.1.8
   D-Mannonate => 2-Dehydro-3-deoxy-D-gluconate + H2O  (cytosol)
   Genes: 457395.6.peg.1889 or 457395.6.peg.3399
   MetaNetX MNXR3617

11. L-ribulose-5-phosphate 3-epimerase, EC 5.1.3.22, 5.-.-.-
   L-Ribulose 5-phosphate <=> L-Xylulose 5-phosphate  (cytosol)
   Genes: 457395.6.517_38.peg
   MetaNetX MNXR5347

12. L-ribulose-phosphate 4-epimerase, EC 5.1.3.4
   L-Ribulose 5-phosphate <=> D-xylulose 5-phosphate(2-)  (cytosol)
   Genes: 457395.6.peg.2375
   MetaNetX MNXR4588

13. Rhamnulokinase, EC 2.7.1.5
   ATP + L-xylulose <=> ADP + H+ + L-Xylulose 1-phosphate  (cytosol)
   Genes: 457395.6.peg.1361
   MetaNetX MNXR73818

14. UDPglucoseNAD+ oxidoreductase, EC 1.1.1.22
   H2O + 2 NAD+ + UDPglucose <=> 3 H+ + 2 NADH + UDP-D-glucuronate  (cytosol)
   Genes: 457395.6.peg.1299 or 457395.6.peg.2302 or 457395.6.peg.2822 or 457395.6.peg.4215
   MetaNetX MNXR70030

15. xylose isomerase, EC 5.3.1.5
   aldehydo-D-xylose <=> D-xylulose  (cytosol)
   Genes: 457395.6.peg.229
   MetaNetX MNXR93714

Genes: 457395.6.peg.3391, 457395.6.peg.1339, 457395.6.peg.1340, 457395.6.peg.4622, 457395.6.peg.1871, 457395.6.peg.2376, 457395.6.peg.1869, 457395.6.peg.909, 457395.6.peg.1852, 457395.6.peg.3400, 457395.6.peg.1889, 457395.6.peg.3399, 457395.6.517_38.peg, 457395.6.peg.2375, 457395.6.peg.1361, 457395.6.peg.1851, 457395.6.peg.1299, 457395.6.peg.2302, 457395.6.peg.2822, 457395.6.peg.4215, 457395.6.peg.229

Subsystem: Pentose and glucuronate interconversions